thiazole component of thiamine diphosphate biosynthesis I in an organism or community that the file does not name
Subsystem of azospira_genomic (mishakula-group/community_sampling), a genome-scale metabolic model of an organism or community that the file does not name. It holds 6 reactions and 10 genes.
The model file names no subsystems; reactions are grouped by the subsystem or pathway that their identifiers have in BiGG, VMH, KEGG or MetaCyc, so a group may be only a fragment of its pathway.

reaction | equation | compartment | EC | gene rule | PMID
oryzae_DXPS_oryzae_c: 1-Deoxy-D-xylulose-5-phosphate pyruvate-lyase (carboxylating) | H+0 [oryzae_c] + Pyruvate0 [oryzae_c] + Glyceraldehyde3-phosphate0 [oryzae_c] + 0.01 oryzae_DXPS_oryzae_c upper bound [fraction_reaction] -> CO20 [oryzae_c] + 1-deoxy-D-xylulose5-phosphate0 [oryzae_c] | several | 2.2.1.7, 4.1.3.37 | oryzae_NC_016616_1_3774464_3776299 | -
oryzae_rxn27289_oryzae_c0_oryzae_c: thiazole synthase | 1-deoxy-D-xylulose5-phosphate0 [oryzae_c] + Thiocarboxyadenylated-ThiS-Proteins0 [oryzae_c] + Iminoglycine0 [oryzae_c] + 0.01 oryzae_rxn27289_oryzae_c0_oryzae_c upper bound [fraction_reaction] -> 2 H2O0 [oryzae_c] + Thi-S0 [oryzae_c] + 2-[(2R,5Z)-2-Carboxy-4-methylthiazol-5(2H)-ylidene]ethyl phosphate0 [oryzae_c] | several | 2.8.1.10 | oryzae_NC_016616_1_1046481_1047245 | -
oryzae_rxn25839_oryzae_c0_oryzae_c: ATP:[ThiS] adenylyltransferase | ATP0 [oryzae_c] + Thi-S0 [oryzae_c] + 0.01 oryzae_rxn25839_oryzae_c0_oryzae_c upper bound [fraction_reaction] -> PPi0 [oryzae_c] + Adenylated-ThiS-Proteins0 [oryzae_c] | several | 2.7.7.73 | oryzae_NC_016616_1_1332370_1331630 | -
oryzae_rxn25838_oryzae_c0_oryzae_c: RXN-9788.c | 2 Reducedferredoxin0 [oryzae_c] + ThiI-S-sulfanylcysteine0 [oryzae_c] + Adenylated-ThiS-Proteins0 [oryzae_c] + 0.01 oryzae_rxn25838_oryzae_c0_oryzae_c upper bound [fraction_reaction] -> AMP0 [oryzae_c] + 2 Oxidizedferredoxin0 [oryzae_c] + ThiI-Lysteine0 [oryzae_c] + Thiocarboxyadenylated-ThiS-Proteins0 [oryzae_c] | several | 2.8.1.7 | oryzae_NC_016616_1_2237052_2235862 or oryzae_NC_016616_1_2520774_2521895 or oryzae_NC_016616_1_2521966_2523171 | -
oryzae_rxn25837_oryzae_c0_oryzae_c: RXN-9787.c | L-Cysteine0 [oryzae_c] + ThiI-Lysteine0 [oryzae_c] + 0.01 oryzae_rxn25837_oryzae_c0_oryzae_c upper bound [fraction_reaction] -> L-Alanine0 [oryzae_c] + ThiI-S-sulfanylcysteine0 [oryzae_c] | several | 2.8.1.7 | oryzae_NC_016616_1_2237052_2235862 or oryzae_NC_016616_1_2520774_2521895 or oryzae_NC_016616_1_2521966_2523171 | -
agri_rxn25837_agri_c0_agri_c: RXN-9787.c | ThiI-Lysteine0 [agri_c] + 0.01 agri_rxn25837_agri_c0_agri_c upper bound [fraction_reaction] + L-Cysteine0 [agri_c] -> ThiI-S-sulfanylcysteine0 [agri_c] + L-Alanine0 [agri_c] | several | 2.8.1.7 | agri_NZ_CP026363_1_1449555_1450757 or agri_NZ_CP026363_1_2089932_2091071 or agri_NZ_CP026363_1_3962557_3961433 or agri_NZ_CP026363_1_4452053_4450932 | -

Genes: oryzae_NC_016616_1_3774464_3776299, oryzae_NC_016616_1_2237052_2235862, oryzae_NC_016616_1_2520774_2521895, oryzae_NC_016616_1_2521966_2523171, oryzae_NC_016616_1_1332370_1331630, oryzae_NC_016616_1_1046481_1047245, agri_NZ_CP026363_1_1449555_1450757, agri_NZ_CP026363_1_2089932_2091071, agri_NZ_CP026363_1_3962557_3961433, agri_NZ_CP026363_1_4452053_4450932